One subsystem of Path2Models BMID000000140892, a genome-scale metabolic model of Streptococcus pneumoniae (strain 70585): 29 reactions and 38 genes.
The model assigns no subsystems; reactions are grouped by the KEGG pathway of their KEGG reaction, so a group may be only a fragment of its pathway. Arrows are two-way because the pipeline did not curate directions.

- methylglyoxal + glutathione ⇌ (R)-S-lactoylglutathionate(1-) in the intracellular. (R)-S-Lactoylglutathione methylglyoxal-lyase (isomerizing) (EC 4.4.1.5), encoded by SP70585_1002 or MetaCyc_GH4U_982_MONOMER.
- H(+) + (R)-lactate + glutathione ⇌ (R)-S-lactoylglutathionate(1-) + H2O in the intracellular. (R)-S-Lactoylglutathione hydrolase (EC 3.1.2.6), no gene assigned.
- H(+) + malonyl-CoA(5-) + ADP + phosphate ⇌ acetyl-CoA(4-) + ATP + bicarbonate in the intracellular. Acetyl-CoA:carbon-dioxide ligase (ADP-forming) (EC 6.4.1.2), encoded by SP70585_0494 or SP70585_0496 or SP70585_0497 or SP70585_0498.
- dihydrolipoylprotein + acetyl-CoA(4-) ⇌ CoA + [Dihydrolipoyllysine-residue acetyltransferase] S-acetyldihydrolipoyllysine in the intracellular. acetyl-CoA:enzyme N6-(dihydrolipoyl)lysine S-acetyltransferase (EC 2.3.1.12), encoded by SP70585_1214 or SP70585_1213 or SP70585_1215 or SP70585_1216.
- H(+) + [Dihydrolipoyllysine-residue acetyltransferase] S-acetyldihydrolipoyllysine + Thiamine diphosphate ⇌ 2-Hydroxyethyl-ThPP + Enzyme N6-(lipoyl)lysine in the intracellular. R03270 (EC 1.2.4.1), encoded by SP70585_1215 or SP70585_1216 or SP70585_1213 or SP70585_1214.
- H(+) + H(+) + pyruvate + Thiamine diphosphate ⇌ CO(2) + 2-Hydroxyethyl-ThPP in the intracellular. pyruvate:thiamin diphosphate acetaldehydetransferase (decarboxylating) (EC 1.2.4.1, 2.2.1.6, 4.1.1.1), encoded by SP70585_1215 or SP70585_1216 or SP70585_0514 or SP70585_0515 or SP70585_1213 or SP70585_1214 or MetaCyc_GH4U_1185_MONOMER or MetaCyc_GH4U_1186_MONOMER.
- H(+) + oxaloacetate + phosphate ⇌ CO(2) + H2O + phosphoenolpyruvate in the intracellular. phosphate:oxaloacetate carboxy-lyase (adding phosphate;phosphoenolpyruvate-forming) (EC 4.1.1.31), encoded by SP70585_1142.
- H(+) + pyruvate + dioxygen + phosphate ⇌ CO(2) + hydrogen peroxide + acetyl phosphate(2-) in the intracellular. Pyruvate:oxygen 2-oxidoreductase (phosphorylating) (EC 1.2.3.3), encoded by SP70585_0777 or MetaCyc_GH4U_763_MONOMER.
- CoA + acetyl phosphate(2-) ⇌ acetyl-CoA(4-) + phosphate in the intracellular. acetyl-CoA:phosphate acetyltransferase (EC 2.3.1.8), encoded by SP70585_1173 or MetaCyc_GH4U_1145_MONOMER.
- H2O + acetyl-CoA(4-) + 3-methyl-2-oxobutanoate ⇌ H(+) + CoA + (2S)-2-isopropylmalate(2-) in the intracellular. acetyl-CoA:3-methyl-2-oxobutanoate C-acetyltransferase (thioester-hydrolysing, carboxymethyl-forming) (EC 2.3.3.13, 4.1.3.12), encoded by SP70585_1321 or SP70585_1322 or MetaCyc_GH4U_1289_MONOMER or MetaCyc_GH4U_1290_MONOMER.
- H(+) + NADH(2-) + acetyl-CoA(4-) ⇌ CoA + acetaldehyde + NAD(+) in the intracellular. acetaldehyde:NAD+ oxidoreductase (CoA-acetylating) (EC 1.2.1.10), encoded by SP70585_2111 or MetaCyc_GH4U_2068_MONOMER.
- H(+) + NADH(2-) + pyruvate ⇌ (S)-lactate + NAD(+) in the intracellular. (S)-Lactate:NAD+ oxidoreductase (EC 1.1.1.27), encoded by SP70585_1267 or MetaCyc_GH4U_1237_MONOMER.
- 2 H(+) + pyruvate + 2 ferrocytochrome c ⇌ (S)-lactate + 2 ferricytochrome c in the intracellular. (S)-Lactate:ferricytochrome-c 2-oxidoreductase (EC 1.1.2.3), encoded by SP70585_1267.
- pyruvate + (S)-malate ⇌ (S)-lactate + oxaloacetate in the intracellular. (S)-Lactate:oxaloacetate oxidoreductase (EC 1.1.99.7), encoded by SP70585_1267.
- CO(2) + ADP + phosphoenolpyruvate ⇌ ATP + oxaloacetate in the intracellular. ATP:oxaloacetate carboxy-lyase (transphosphorylating;phosphoenolpyruvate-forming) (EC 4.1.1.49), encoded by SP70585_1142.
- H(+) + oxaloacetate + GTP ⇌ CO(2) + GDP(2-) + phosphoenolpyruvate in the intracellular. GTP:oxaloacetate carboxy-lyase (adding GTP;phosphoenolpyruvate-forming) (EC 4.1.1.32), encoded by SP70585_1142.
- H(+) + CO(2) + reduced ferredoxin + acetyl-CoA(4-) ⇌ CoA + oxidized ferredoxin + pyruvate in the intracellular. pyruvate:ferredoxin 2-oxidoreductase (CoA-acetylating) (EC 1.2.7.-, 1.2.7.1), encoded by SP70585_0313 or SP70585_0532 or SP70585_1213 or SP70585_1214 or SP70585_1215 or SP70585_1216.
- pyruvate + ATP ⇌ H(+) + ADP + phosphoenolpyruvate in the intracellular. ATP:pyruvate 2-O-phosphotransferase (EC 2.7.1.40), encoded by SP70585_0936 or SP70585_2030 or MetaCyc_GH4U_920_MONOMER.
- pyruvate + ribonucleoside triphosphate ⇌ ribonucleoside diphosphate + phosphoenolpyruvate in the intracellular. NTP:pyruvate O2-phosphotransferase (EC 2.7.1.40), encoded by SP70585_0936.
- H(+) + CO(2) + phosphoenolpyruvate + IDP ⇌ ITP(3-) + oxaloacetate in the intracellular. ITP:oxaloacetate carboxy-lyase (adding ITP; phosphoenolpyruvate-forming) (EC 4.1.1.32, 4.1.1.49), encoded by SP70585_1142.
- H(+) + NADH(2-) + oxaloacetate ⇌ NAD(+) + (S)-malate in the intracellular. (S)-malate:NAD+ oxidoreductase (EC 1.1.1.299, 1.1.1.37, 1.1.1.38), encoded by MetaCyc_GH4U_1237_MONOMER.
- H2O + fumarate(2-) ⇌ (S)-malate in the intracellular. (S)-malate hydro-lyase (fumarate-forming) (EC 4.2.1.2), no gene assigned.
- H(+) + NADH(2-) + Enzyme N6-(lipoyl)lysine ⇌ dihydrolipoylprotein + NAD(+) in the intracellular. enzyme N6-(dihydrolipoyl)lysine:NAD+ oxidoreductase (EC 1.8.1.4), encoded by SP70585_1213 or SP70585_1214 or SP70585_1215 or SP70585_1216.
- H(+) + NADH(2-) + pyruvate ⇌ (R)-lactate + NAD(+) in the intracellular. (R)-Lactate:NAD+ oxidoreductase (EC 1.1.1.28), no gene assigned.
- H2O + pyruvate + ATP ⇌ 2 H(+) + AMP + phosphoenolpyruvate + phosphate in the intracellular. ATP:pyruvate,water phosphotransferase (EC 2.7.9.2), encoded by SP70585_0936.
- CoA + pyruvate ⇌ acetyl-CoA(4-) + formate in the intracellular. Acetyl-CoA:formate C-acetyltransferase (EC 1.97.1.4, 2.3.1.54), encoded by SP70585_0313 or SP70585_0532 or SP70585_1213 or SP70585_1214 or SP70585_1215 or SP70585_1216 or MetaCyc_GH4U_301_MONOMER or MetaCyc_GH4U_307_MONOMER or MetaCyc_GH4U_522_MONOMER.
- acetyl phosphate(2-) + ADP ⇌ acetate + ATP in the intracellular. ATP:acetate phosphotransferase (EC 2.7.2.1, 2.7.2.15), encoded by SP70585_2130 or MetaCyc_GH4U_2087_MONOMER.
- H2O + acetyl phosphate(2-) ⇌ H(+) + acetate + phosphate in the intracellular. Acetyl phosphate phosphohydrolase (EC 3.6.1.7), encoded by SP70585_2046.
- acetyl phosphate(2-) + phosphate ⇌ diphosphate(3-) + acetate in the intracellular. diphosphate:acetate phosphotransferase (EC 2.7.2.12), encoded by SP70585_2130.

Genes: SP70585_1215, SP70585_1216, SP70585_0514, SP70585_0515, SP70585_1213, SP70585_1214, MetaCyc_GH4U_1185_MONOMER, MetaCyc_GH4U_1186_MONOMER, SP70585_1267, MetaCyc_GH4U_1237_MONOMER, SP70585_0936, SP70585_2030, MetaCyc_GH4U_920_MONOMER, SP70585_1321, SP70585_1322, MetaCyc_GH4U_1289_MONOMER, MetaCyc_GH4U_1290_MONOMER, SP70585_2111, MetaCyc_GH4U_2068_MONOMER, SP70585_1173, MetaCyc_GH4U_1145_MONOMER, SP70585_2130, MetaCyc_GH4U_2087_MONOMER, SP70585_1142, SP70585_1002, MetaCyc_GH4U_982_MONOMER, SP70585_0313, SP70585_0532, MetaCyc_GH4U_301_MONOMER, MetaCyc_GH4U_307_MONOMER, MetaCyc_GH4U_522_MONOMER, SP70585_0777, MetaCyc_GH4U_763_MONOMER, SP70585_0494, SP70585_0496, SP70585_0497, SP70585_0498, SP70585_2046

Subsystem: Pyruvate metabolism